Glycerophospholipid metabolism in Helicobacter pylori GAMchJs117Ai (part 1 of 2)
Subsystem of AGORA2 Helicobacter pylori GAMchJs117Ai, a genome-scale metabolic model of Helicobacter pylori GAMchJs117Ai, version 2.01. It holds 148 reactions and 32 genes.
Reactions are grouped by the subsystem they have in other AGORA2 strains.

1. S-adenosylhomocysteine nucleosidase, EC 3.2.2.9
   S-Adenosyl-L-homocysteine + H2O => Adenine + S-Ribosyl-L-homocysteine  (cytoplasm)

2. 14-methyl-hexa-decanoyl-ACP[acyl-carrier-protein] transferase, EC 2.3.1.180
   14-methyl-hexa-decanoyl-ACP + CoA <=> acyl carrier protein + fa12coa,Anteiso-C17:0 CoA Anteisoheptadecanoyl-CoA  (cytoplasm)
   Genes: WP_001974801.1 or HMPREF1433_RS02320
   MetaNetX MNXR53361

3. 2-methylbutanoyl-CoA[acyl-carrier-protein] transferase, EC 2.3.1.180
   2-methylbutanoyl-CoA(4-) + acyl carrier protein <=> 2-methylbutanoyl-ACP,2-methylbutyryl-ACP + CoA  (cytoplasm)
   Genes: WP_001974801.1 or HMPREF1433_RS02320
   MetaNetX MNXR53357

4. 12-methyl-tetra-decanoyl-ACP[acyl-carrier-protein] transferase, EC 2.3.1.180
   12-methyl-tetra-decanoyl-ACP + CoA <=> acyl carrier protein + fa4coa,Anteiso-C15:0 CoA Anteisopentadecanoyl-CoA  (cytoplasm)
   Genes: HMPREF1433_RS02320 or WP_001974801.1
   MetaNetX MNXR53360

5. 2-methylpropionyl-CoA[acyl-carrier-protein] transferase, EC 2.3.1.180
   acyl carrier protein + isobutyryl-CoA(4-) <=> 2-methylpropionyl-ACP,isobutyryl-ACP + CoA  (cytoplasm)
   Genes: HMPREF1433_RS02320 or WP_001974801.1
   MetaNetX MNXR53359

6. 14-methyl-pentadecanoyl-ACP[acyl-carrier-protein] transferase, EC 2.3.1.180
   14-methyl-pentadecanoyl-ACP + CoA <=> acyl carrier protein + fa6coa,Iso-C16:0 CoA Isohexadecanoyl-CoA  (cytoplasm)
   Genes: WP_001974801.1 or HMPREF1433_RS02320
   MetaNetX MNXR53365

7. 15-methyl-hexa-decanoyl-ACP[acyl-carrier-protein] transferase, EC 2.3.1.180
   15-methyl-hexa-decanoyl-ACP + CoA <=> acyl carrier protein + fa11coa, Iso-C17:0 CoA Isoheptadecanoyl-CoA  (cytoplasm)
   Genes: WP_001974801.1 or HMPREF1433_RS02320
   MetaNetX MNXR53363

8. 13-methyl-tetra-decanoyl-ACP[acyl-carrier-protein] transferase, EC 2.3.1.180
   13-methyl-tetra-decanoyl-ACP + CoA <=> acyl carrier protein + fa3coa,Iso-C15:0 CoA Isopentadecanoyl-CoA  (cytoplasm)
   Genes: WP_001974801.1 or HMPREF1433_RS02320
   MetaNetX MNXR53362

9. 12-methyl-tridecanoyl-ACP[acyl-carrier-protein] transferase, EC 2.3.1.180
   12-methyl-tridecanoyl-ACP + CoA <=> acyl carrier protein + fa1coa,Iso-C14:0 CoA Isotetradecanoyl-CoA  (cytoplasm)
   Genes: HMPREF1433_RS02320 or WP_001974801.1
   MetaNetX MNXR53364

10. 3-methylbutanoyl-CoA[acyl-carrier-protein] transferase, EC 2.3.1.180
   acyl carrier protein + Isovaleryl-CoA <=> 3-methylbutanoyl-ACP,isovaleryl-ACP + CoA  (cytoplasm)
   Genes: HMPREF1433_RS02320 or WP_001974801.1
   MetaNetX MNXR53358

11. Malonyl CoAacyl carrier protein S malonyltransferase
   acyl carrier protein + Malonyl-CoA => CoA + Malonyl-[acyl-carrier protein]  (cytoplasm)
   Genes: HMPREF1433_RS02320 or WP_001974801.1

12. hexadecanoyl-ACP[acyl-carrier-protein] transferase, EC 2.3.1.180
   CoA + Palmitoyl-ACP (n-C16:0ACP) <=> acyl carrier protein + Palmitoyl-CoA (n-C16:0CoA)  (cytoplasm)
   Genes: HMPREF1433_RS02320 or WP_001974801.1
   MetaNetX MNXR78083

13. stearyl-ACP[acyl-carrier-protein] transferase, EC 2.3.1.180
   CoA + Octadecanoyl-ACP (n-C18:0ACP) <=> acyl carrier protein + Stearoyl-CoA (n-C18:0CoA)  (cytoplasm)
   Genes: HMPREF1433_RS02320 or WP_001974801.1
   MetaNetX MNXR53368

14. tetradecanoyl-ACP[acyl-carrier-protein] transferase, EC 2.3.1.180
   CoA + Myristoyl-ACP (n-C14:0ACP) <=> acyl carrier protein + Tetradecanoyl-CoA (n-C14:0CoA)  (cytoplasm)
   Genes: HMPREF1433_RS02320 or WP_001974801.1
   MetaNetX MNXR53366

15. myristoyl-1-acylglycerol-3-phosphate O-acyltransferase, EC 2.3.1.51
   1-tetradecanoyl-sn-glycerol 3-phosphate + Tetradecanoyl-CoA (n-C14:0CoA) => CoA + 1,2-ditetradecanoyl-sn-glycerol 3-phosphate  (cytoplasm)
   Genes: HMPREF1433_RS00490
   MetaNetX MNXR94333

16. CDP-diacylglycerol synthetase (n-C14:0), EC 2.7.7.41
   CTP + H+ + 1,2-ditetradecanoyl-sn-glycerol 3-phosphate => CDP-1,2-ditetradecanoylglycerol + Diphosphate  (cytoplasm)
   Genes: WP_001944831.1 or HMPREF1433_RS01735
   MetaNetX MNXR82152

17. CDP-Diacylglycerol pyrophostatase (n-C14:0), EC 3.6.1.26
   CDP-1,2-ditetradecanoylglycerol + H2O => CMP + 2 H+ + 1,2-ditetradecanoyl-sn-glycerol 3-phosphate  (cytoplasm)
   Genes: HMPREF1433_RS04585
   MetaNetX MNXR81884

18. Phosphatidylglycerol synthase (n-C14:0), EC 2.7.8.5
   CDP-1,2-ditetradecanoylglycerol + Glycerol 3-phosphate => CMP + H+ + Phosphatidylglycerophosphate (ditetradecanoyl, n-C14:0)  (cytoplasm)
   Genes: HMPREF1433_RS06520 or WP_025449977.1
   MetaNetX MNXR69693

19. phosphatidylglycerol phosphate phosphatase (n-C14:0), EC 3.1.3.27
   H2O + Phosphatidylglycerophosphate (ditetradecanoyl, n-C14:0) => Phosphatidylglycerol (ditetradecanoyl, n-C14:0) + phosphate  (cytoplasm)
   Genes: WP_001975233.1 or HMPREF1433_RS03940
   MetaNetX MNXR94243

20. myristoyl-cardiolipin synthase, EC 2.7.8.-
   2 Phosphatidylglycerol (ditetradecanoyl, n-C14:0) <=> cardiolipin (tetratetradecanoyl, n-C14:0) + Glycerol  (cytoplasm)
   Genes: HMPREF1433_RS01855
   MetaNetX MNXR94338

21. palmitoyl-cardiolipin synthase, EC 2.7.8.-
   2 Phosphatidylglycerol (dihexadecanoyl, n-C16:0) <=> cardiolipin (tetrahexadecanoyl, n-C16:0) + Glycerol  (cytoplasm)
   Genes: HMPREF1433_RS01855
   MetaNetX MNXR80553

22. stearoyl-cardiolipin synthase, EC 2.7.8.-
   2 Phosphatidylglycerol (dioctadecanoyl, n-C18:0) <=> cardiolipin (tetraoctadecanoyl, n-C18:0) + Glycerol  (cytoplasm)
   Genes: HMPREF1433_RS01855
   MetaNetX MNXR80555

23. anteisopentadecanoyl-cardiolipin synthase, EC 2.7.8.-
   2 Phosphatidylglycerol (12-methyl-tetradecanoyl, anteiso-C15) <=> cardiolipin (12-methyl-tetradecanoyl, anteiso-C15) + Glycerol  (cytoplasm)
   Genes: HMPREF1433_RS01855
   MetaNetX MNXR80560

24. anteisoheptadecanoyl-cardiolipin synthase, EC 2.7.8.-
   2 Phosphatidylglycerol (14-methyl-hexadecanoyl, anteiso-C17) <=> cardiolipin (14-methyl-hexadecanoyl, anteiso-C17) + Glycerol  (cytoplasm)
   Genes: HMPREF1433_RS01855
   MetaNetX MNXR80557

25. isotetradecanoyl-cardiolipin synthase, EC 2.7.8.-
   2 Phosphatidylglycerol (12-methyltridecanoyl, iso-C14) <=> cardiolipin (12-methyl-tridecanoyl, iso-C14) + Glycerol  (cytoplasm)
   Genes: HMPREF1433_RS01855
   MetaNetX MNXR80558

26. isopentadecanoyl-cardiolipin synthase, EC 2.7.8.-
   2 Phosphatidylglycerol (13-methyltetradecanoyl, iso-C15) <=> cardiolipin (13-methyl-tetradecanoyl, iso-C15) + Glycerol  (cytoplasm)
   Genes: HMPREF1433_RS01855
   MetaNetX MNXR80559

27. isohexadecanoyl-cardiolipin synthase, EC 2.7.8.-
   2 Phosphatidylglycerol (14-methylpentadecanoyl, iso-C16) <=> cardiolipin (14-methyl-pentadecanoyl, iso-C16) + Glycerol  (cytoplasm)
   Genes: HMPREF1433_RS01855
   MetaNetX MNXR80561

28. isoheptadecanoyl-cardiolipin synthase, EC 2.7.8.-
   2 Phosphatidylglycerol (15-methyl-hexadecanoyl, iso-C17) <=> cardiolipin (15-methyl-hexadecanoyl, iso-C17) + Glycerol  (cytoplasm)
   Genes: HMPREF1433_RS01855
   MetaNetX MNXR80556

29. Phosphatidylserine syntase (n-C14:0), EC 2.7.8.8
   CDP-1,2-ditetradecanoylglycerol + L-serine => CMP + H+ + phosphatidylserine (ditetradecanoyl, n-C14:0)  (cytoplasm)
   Genes: HMPREF1433_RS06795 or WP_001122212.1
   MetaNetX MNXR69813

30. Phosphatidylserine decarboxylase (n-C14:0), EC 4.1.1.65
   H+ + phosphatidylserine (ditetradecanoyl, n-C14:0) => CO2 + phosphatidylethanolamine (ditetradecanoyl, n-C14:0)  (cytoplasm)
   Genes: WP_001974340.1
   MetaNetX MNXR69802

31. stearoyl-1-acylglycerol-3-phosphate O-acyltransferase, EC 2.3.1.51
   1-octadecanoyl-sn-glycerol 3-phosphate + Stearoyl-CoA (n-C18:0CoA) => CoA + 1,2-dioctadecanoyl-sn-glycerol 3-phosphate  (cytoplasm)
   Genes: HMPREF1433_RS00490
   MetaNetX MNXR94334

32. CDP-diacylglycerol synthetase (n-C18:0), EC 2.7.7.41
   CTP + H+ + 1,2-dioctadecanoyl-sn-glycerol 3-phosphate => CDP-1,2-dioctadecanoylglycerol + Diphosphate  (cytoplasm)
   Genes: HMPREF1433_RS01735 or WP_001944831.1
   MetaNetX MNXR82154

33. CDP-Diacylglycerol pyrophostatase (n-C18:0), EC 3.6.1.26
   CDP-1,2-dioctadecanoylglycerol + H2O => CMP + 2 H+ + 1,2-dioctadecanoyl-sn-glycerol 3-phosphate  (cytoplasm)
   Genes: HMPREF1433_RS04585
   MetaNetX MNXR81886

34. Phosphatidylglycerol synthase (n-C18:0), EC 2.7.8.5
   CDP-1,2-dioctadecanoylglycerol + Glycerol 3-phosphate => CMP + H+ + Phosphatidylglycerophosphate (dioctadecanoyl, n-C18:0)  (cytoplasm)
   Genes: WP_025449977.1 or HMPREF1433_RS06520
   MetaNetX MNXR69698

35. phosphatidylglycerol phosphate phosphatase (n-C18:0), EC 3.1.3.27
   H2O + Phosphatidylglycerophosphate (dioctadecanoyl, n-C18:0) => Phosphatidylglycerol (dioctadecanoyl, n-C18:0) + phosphate  (cytoplasm)
   Genes: WP_001975233.1 or HMPREF1433_RS03940
   MetaNetX MNXR69686

36. Phosphatidylserine syntase (n-C18:0), EC 2.7.8.8
   CDP-1,2-dioctadecanoylglycerol + L-serine => CMP + H+ + phosphatidylserine (dioctadecanoyl, n-C18:0)  (cytoplasm)
   Genes: HMPREF1433_RS06795 or WP_001122212.1
   MetaNetX MNXR69817

37. Phosphatidylserine decarboxylase (n-C18:0), EC 4.1.1.65
   H+ + phosphatidylserine (dioctadecanoyl, n-C18:0) => CO2 + phosphatidylethanolamine (dioctadecanoyl, n-C18:0)  (cytoplasm)
   Genes: WP_001974340.1
   MetaNetX MNXR69806

38. palmitoyl-1-acylglycerol-3-phosphate O-acyltransferase, EC 2.3.1.51
   1-hexadecanoyl-sn-glycerol 3-phosphate + Palmitoyl-CoA (n-C16:0CoA) => CoA + 1,2-dihexadecanoyl-sn-glycerol 3-phosphate  (cytoplasm)
   Genes: HMPREF1433_RS00490
   MetaNetX MNXR94332

39. CDP-diacylglycerol synthetase (n-C16:0), EC 2.7.7.41
   CTP + H+ + 1,2-dihexadecanoyl-sn-glycerol 3-phosphate => CDP-1,2-dihexadecanoylglycerol + Diphosphate  (cytoplasm)
   Genes: WP_001944831.1 or HMPREF1433_RS01735
   MetaNetX MNXR82153

40. CDP-Diacylglycerol pyrophostatase (n-C16:0), EC 3.6.1.26
   CDP-1,2-dihexadecanoylglycerol + H2O => CMP + 2 H+ + 1,2-dihexadecanoyl-sn-glycerol 3-phosphate  (cytoplasm)
   Genes: HMPREF1433_RS04585
   MetaNetX MNXR81885

41. Phosphatidylglycerol synthase (n-C16:0), EC 2.7.8.5
   CDP-1,2-dihexadecanoylglycerol + Glycerol 3-phosphate => CMP + H+ + Phosphatidylglycerophosphate (dihexadecanoyl, n-C16:0)  (cytoplasm)
   Genes: WP_025449977.1 or HMPREF1433_RS06520
   MetaNetX MNXR69695

42. phosphatidylglycerol phosphate phosphatase (n-C16:0), EC 3.1.3.27
   H2O + Phosphatidylglycerophosphate (dihexadecanoyl, n-C16:0) => Phosphatidylglycerol (dihexadecanoyl, n-C16:0) + phosphate  (cytoplasm)
   Genes: WP_001975233.1 or HMPREF1433_RS03940
   MetaNetX MNXR69683

43. Phosphatidylserine syntase (n-C16:0), EC 2.7.8.8
   CDP-1,2-dihexadecanoylglycerol + L-serine => CMP + H+ + phosphatidylserine (dihexadecanoyl, n-C16:0)  (cytoplasm)
   Genes: HMPREF1433_RS06795 or WP_001122212.1
   MetaNetX MNXR69815

44. Phosphatidylserine decarboxylase (n-C16:0), EC 4.1.1.65
   H+ + phosphatidylserine (dihexadecanoyl, n-C16:0) => CO2 + phosphatidylethanolamine (dihexadecanoyl, n-C16:0)  (cytoplasm)
   Genes: WP_001974340.1
   MetaNetX MNXR69804

45. isotetradecanoyl-1-acylglycerol-3-phosphate O-acyltransferase, EC 2.3.1.51
   1-isotetradecanoyl-sn-glycerol 3-phosphate (12-methyl-tridecanoyl, iso-C14) + fa1coa,Iso-C14:0 CoA Isotetradecanoyl-CoA => CoA + H+ + 1,2-diisotetradecanoyl-sn-glycerol 3-phosphate (12-methyl-tridecanoyl, iso-C14)  (cytoplasm)
   Genes: HMPREF1433_RS00490
   MetaNetX MNXR28673

46. isotetradecanoyl-phosphatidate cytidylyltransferase, EC 2.7.7.41
   CTP + H+ + 1,2-diisotetradecanoyl-sn-glycerol 3-phosphate (12-methyl-tridecanoyl, iso-C14) => CDP-1,2-diisotetradecanoylglycerol (12-methyl-tridecanoyl, iso-C14) + Diphosphate  (cytoplasm)
   Genes: HMPREF1433_RS01735 or WP_001944831.1
   MetaNetX MNXR80503

47. isotetradecanoyl-CDPdiacylglycerolsn-glycerol-3-phosphate 3-phosphatidyltransferase, EC 2.7.8.5
   CDP-1,2-diisotetradecanoylglycerol (12-methyl-tridecanoyl, iso-C14) + Glycerol 3-phosphate => CMP + H+ + Phosphatidylglycerophosphate (12-methyltridecanoyl, iso-C14)  (cytoplasm)
   Genes: HMPREF1433_RS06520 or WP_025449977.1
   MetaNetX MNXR28718

48. isotetradecanoyl-Phosphatidylglycerophosphate phosphohydrolase, EC 3.1.3.27
   H2O + Phosphatidylglycerophosphate (12-methyltridecanoyl, iso-C14) => Phosphatidylglycerol (12-methyltridecanoyl, iso-C14) + phosphate  (cytoplasm)
   Genes: HMPREF1433_RS03940 or WP_001975233.1
   MetaNetX MNXR28724

49. isotetradecanoyl-CDPdiacylglycerol-serine O-phosphatidyltransferase, EC 2.7.8.8
   CDP-1,2-diisotetradecanoylglycerol (12-methyl-tridecanoyl, iso-C14) + L-serine => CMP + H+ + Phosphatidylserine (12-methyl-tridecanoyl, iso-C14)  (cytoplasm)
   Genes: HMPREF1433_RS06795 or WP_001122212.1
   MetaNetX MNXR28685

50. isotetradecanoyl-phosphatidylserine decarboxylase, EC 4.1.1.65
   H+ + Phosphatidylserine (12-methyl-tridecanoyl, iso-C14) => CO2 + Phosphatidylethanolamine (12-methyl-tridecanoyl, iso-C14)  (cytoplasm)
   Genes: WP_001974340.1
   MetaNetX MNXR28691

51. isotetradecanoyl-glycerol-3-phosphate O-acyltransferase, EC 2.3.1.15
   Glycerol 3-phosphate + H+ + fa1coa,Iso-C14:0 CoA Isotetradecanoyl-CoA => 1-isotetradecanoyl-sn-glycerol 3-phosphate (12-methyl-tridecanoyl, iso-C14) + CoA  (cytoplasm)
   Genes: WP_025448777.1 or (HMPREF1433_RS06330 and HMPREF1433_RS01800)
   MetaNetX MNXR28664

52. isopentadecanoyl-1-acylglycerol-3-phosphate O-acyltransferase, EC 2.3.1.51
   1-isopentadecanoyl-sn-glycerol 3-phosphate (13-methyl-tetradecanoyl, iso-C15) + fa3coa,Iso-C15:0 CoA Isopentadecanoyl-CoA => CoA + H+ + 1,2-diisopentadecanoyl-sn-glycerol 3-phosphate (13-methyl-tetradecanoyl, iso-C15)  (cytoplasm)
   Genes: HMPREF1433_RS00490
   MetaNetX MNXR28674

53. isopentadecanoyl-phosphatidate cytidylyltransferase, EC 2.7.7.41
   CTP + H+ + 1,2-diisopentadecanoyl-sn-glycerol 3-phosphate (13-methyl-tetradecanoyl, iso-C15) => CDP-1,2-diisopentadecanoylglycerol (13-methyl-tetradecanoyl, iso-C15) + Diphosphate  (cytoplasm)
   Genes: WP_001944831.1 or HMPREF1433_RS01735
   MetaNetX MNXR80504

54. isopentadecanoyl-CDPdiacylglycerolsn-glycerol-3-phosphate 3-phosphatidyltransferase, EC 2.7.8.5
   CDP-1,2-diisopentadecanoylglycerol (13-methyl-tetradecanoyl, iso-C15) + Glycerol 3-phosphate => CMP + H+ + Phosphatidylglycerophosphate (13-methyltetradecanoyl, iso-C15)  (cytoplasm)
   Genes: WP_025449977.1 or HMPREF1433_RS06520
   MetaNetX MNXR28719

55. isopentadecanoyl-Phosphatidylglycerophosphate phosphohydrolase, EC 3.1.3.27
   H2O + Phosphatidylglycerophosphate (13-methyltetradecanoyl, iso-C15) => Phosphatidylglycerol (13-methyltetradecanoyl, iso-C15) + phosphate  (cytoplasm)
   Genes: WP_001975233.1 or HMPREF1433_RS03940
   MetaNetX MNXR28725

56. isopentadecanoyl-CDPdiacylglycerol-serine O-phosphatidyltransferase, EC 2.7.8.8
   CDP-1,2-diisopentadecanoylglycerol (13-methyl-tetradecanoyl, iso-C15) + L-serine => CMP + H+ + Phosphatidylserine (13-methyl-tetradecanoyl, iso-C15)  (cytoplasm)
   Genes: WP_001122212.1 or HMPREF1433_RS06795
   MetaNetX MNXR28686

57. isopentadecanoyl-phosphatidylserine decarboxylase, EC 4.1.1.65
   H+ + Phosphatidylserine (13-methyl-tetradecanoyl, iso-C15) => CO2 + Phosphatidylethanolamine (13-methyl-tetradecanoyl, iso-C15)  (cytoplasm)
   Genes: WP_001974340.1
   MetaNetX MNXR28692

58. isopentadecanoyl-glycerol-3-phosphate O-acyltransferase, EC 2.3.1.15
   Glycerol 3-phosphate + H+ + fa3coa,Iso-C15:0 CoA Isopentadecanoyl-CoA => 1-isopentadecanoyl-sn-glycerol 3-phosphate (13-methyl-tetradecanoyl, iso-C15) + CoA  (cytoplasm)
   Genes: WP_025448777.1 or (HMPREF1433_RS06330 and HMPREF1433_RS01800)
   MetaNetX MNXR28665

59. isoheptadecanoyl-1-acylglycerol-3-phosphate O-acyltransferase, EC 2.3.1.51
   1-isoheptadecanoyl-sn-glycerol 3-phosphate (15-methyl-hexadecanoyl, iso-C17) + fa11coa, Iso-C17:0 CoA Isoheptadecanoyl-CoA => CoA + 1,2-diisoheptadecanoyl-sn-glycerol 3-phosphate (15-methyl-hexadecanoyl, iso-C17)  (cytoplasm)
   Genes: HMPREF1433_RS00490
   MetaNetX MNXR28672

60. isoheptadecanoyl-phosphatidate cytidylyltransferase, EC 2.7.7.41
   CTP + H+ + 1,2-diisoheptadecanoyl-sn-glycerol 3-phosphate (15-methyl-hexadecanoyl, iso-C17) => CDP-1,2-diisoheptadecanoylglycerol (15-methyl-hexadecanoyl, iso-C17) + Diphosphate  (cytoplasm)
   Genes: HMPREF1433_RS01735 or WP_001944831.1
   MetaNetX MNXR80501

61. isoheptadecanoyl-CDPdiacylglycerolsn-glycerol-3-phosphate 3-phosphatidyltransferase, EC 2.7.8.5
   CDP-1,2-diisoheptadecanoylglycerol (15-methyl-hexadecanoyl, iso-C17) + Glycerol 3-phosphate => CMP + H+ + Phosphatidylglycerophosphate (15-methyl-hexadecanoyl, iso-C17)  (cytoplasm)
   Genes: WP_025449977.1 or HMPREF1433_RS06520
   MetaNetX MNXR28716

62. isoheptadecanoyl-Phosphatidylglycerophosphate phosphohydrolase, EC 3.1.3.27
   H2O + Phosphatidylglycerophosphate (15-methyl-hexadecanoyl, iso-C17) => Phosphatidylglycerol (15-methyl-hexadecanoyl, iso-C17) + phosphate  (cytoplasm)
   Genes: HMPREF1433_RS03940 or WP_001975233.1
   MetaNetX MNXR28722

63. isoheptadecanoyl-CDPdiacylglycerol-serine O-phosphatidyltransferase, EC 2.7.8.8
   CDP-1,2-diisoheptadecanoylglycerol (15-methyl-hexadecanoyl, iso-C17) + L-serine => CMP + H+ + Phosphatidylserine (15-methyl-hexadecanoyl, iso-C17)  (cytoplasm)
   Genes: HMPREF1433_RS06795 or WP_001122212.1
   MetaNetX MNXR28683

64. isoheptadecanoyl-phosphatidylserine decarboxylase, EC 4.1.1.65
   H+ + Phosphatidylserine (15-methyl-hexadecanoyl, iso-C17) => CO2 + Phosphatidylethanolamine (15-methyl-hexadecanoyl, iso-C17)  (cytoplasm)
   Genes: WP_001974340.1
   MetaNetX MNXR28689

65. isoheptadecanoyl-glycerol-3-phosphate O-acyltransferase, EC 2.3.1.15
   Glycerol 3-phosphate + fa11coa, Iso-C17:0 CoA Isoheptadecanoyl-CoA => 1-isoheptadecanoyl-sn-glycerol 3-phosphate (15-methyl-hexadecanoyl, iso-C17) + CoA  (cytoplasm)
   Genes: WP_025448777.1 or (HMPREF1433_RS01800 and HMPREF1433_RS06330)
   MetaNetX MNXR28662

66. isohexadecanoyl-1-acylglycerol-3-phosphate O-acyltransferase, EC 2.3.1.51
   1-isohexadecanoyl-sn-glycerol 3-phosphate (14-methyl-pentadecanoyl, iso-C16) + fa6coa,Iso-C16:0 CoA Isohexadecanoyl-CoA => CoA + H+ + 1,2-diisohexadecanoyl-sn-glycerol 3-phosphate (14-methyl-pentadecanoyl, iso-C16)  (cytoplasm)
   Genes: HMPREF1433_RS00490
   MetaNetX MNXR28676

67. isohexadecanoyl-phosphatidate cytidylyltransferase, EC 2.7.7.41
   CTP + H+ + 1,2-diisohexadecanoyl-sn-glycerol 3-phosphate (14-methyl-pentadecanoyl, iso-C16) => CDP-1,2-diisohexadecanoylglycerol (14-methyl-pentadecanoyl, iso-C16) + Diphosphate  (cytoplasm)
   Genes: WP_001944831.1 or HMPREF1433_RS01735
   MetaNetX MNXR80506

68. isohexadecanoyl-CDPdiacylglycerolsn-glycerol-3-phosphate 3-phosphatidyltransferase, EC 2.7.8.5
   CDP-1,2-diisohexadecanoylglycerol (14-methyl-pentadecanoyl, iso-C16) + Glycerol 3-phosphate => CMP + H+ + Phosphatidylglycerophosphate (14-methylpentadecanoyl, iso-C16)  (cytoplasm)
   Genes: HMPREF1433_RS06520 or WP_025449977.1
   MetaNetX MNXR28721

69. isohexadecanoyl-Phosphatidylglycerophosphate phosphohydrolase, EC 3.1.3.27
   H2O + Phosphatidylglycerophosphate (14-methylpentadecanoyl, iso-C16) => Phosphatidylglycerol (14-methylpentadecanoyl, iso-C16) + phosphate  (cytoplasm)
   Genes: WP_001975233.1 or HMPREF1433_RS03940
   MetaNetX MNXR28727

70. isohexadecanoyl-CDPdiacylglycerol-serine O-phosphatidyltransferase, EC 2.7.8.8
   CDP-1,2-diisohexadecanoylglycerol (14-methyl-pentadecanoyl, iso-C16) + L-serine => CMP + H+ + Phosphatidylserine (14-methyl-pentadecanoyl, iso-C16)  (cytoplasm)
   Genes: HMPREF1433_RS06795 or WP_001122212.1
   MetaNetX MNXR28688

71. isohexadecanoyl-phosphatidylserine decarboxylase, EC 4.1.1.65
   H+ + Phosphatidylserine (14-methyl-pentadecanoyl, iso-C16) => CO2 + Phosphatidylethanolamine (14-methyl-pentadecanoyl, iso-C16)  (cytoplasm)
   Genes: WP_001974340.1
   MetaNetX MNXR28694

72. isohexadecanoyl-glycerol-3-phosphate O-acyltransferase, EC 2.3.1.15
   Glycerol 3-phosphate + H+ + fa6coa,Iso-C16:0 CoA Isohexadecanoyl-CoA => 1-isohexadecanoyl-sn-glycerol 3-phosphate (14-methyl-pentadecanoyl, iso-C16) + CoA  (cytoplasm)
   Genes: WP_025448777.1 or (HMPREF1433_RS01800 and HMPREF1433_RS06330)
   MetaNetX MNXR28667

73. anteisopentadecanoyl-1-acylglycerol-3-phosphate O-acyltransferase, EC 2.3.1.51
   1-anteisopentadecanoyl-sn-glycerol 3-phosphate (12-methyl-tetradecanoyl, anteiso-C15) + fa4coa,Anteiso-C15:0 CoA Anteisopentadecanoyl-CoA => CoA + H+ + 1,2-dianteisopentadecanoyl-sn-glycerol 3-phosphate (12-methyl-tetradecanoyl, anteiso-C15)  (cytoplasm)
   Genes: HMPREF1433_RS00490
   MetaNetX MNXR28675

74. anteisopentadecanoyl-phosphatidate cytidylyltransferase, EC 2.7.7.41
   CTP + H+ + 1,2-dianteisopentadecanoyl-sn-glycerol 3-phosphate (12-methyl-tetradecanoyl, anteiso-C15) => CDP-1,2-dianteisopentadecanoylglycerol (12-methyl-tetradecanoyl, anteiso-C15) + Diphosphate  (cytoplasm)
   Genes: HMPREF1433_RS01735 or WP_001944831.1
   MetaNetX MNXR80505